L-glutamate biosynthesis I in an organism or community that the file does not name
Subsystem of BA (cumbof/muODE), a genome-scale metabolic model of an organism or community that the file does not name. It holds 5 reactions and 5 genes.

reaction | equation | compartment | EC | gene rule | PMID
L-Glutamine amidohydrolase | H2O + L-Glutamine => L-Glutamate + NH3 | cytosol | 3.5.1.38, 3.5.1.2 | AP009256_1_1166 or AP009256_1_60 | -
L-Glutamate:NADP+ oxidoreductase (deaminating) | H2O + NADP + L-Glutamate <=> H+ + NADPH + 2-Oxoglutarate + NH3 | cytosol | 1.4.1.3, 1.4.1.4 | (AP009256_1_774 and AP009256_1_775) or AP009256_1_8 | -
L-Asparagine amidohydrolase | H2O + L-Asparagine => NH3 + L-Aspartate | cytosol | 3.5.1.38, 3.5.1.2 | AP009256_1_1166 or AP009256_1_60 | -
L-Aspartate ammonia-lyase | L-Aspartate => NH3 + Fumarate | cytosol | 3.5.1.38, 3.5.1.2 | AP009256_1_1166 or AP009256_1_60 | -
D-Glutamine amidohydrolase | H2O + D-Glutamine => NH3 + D-Glutamate | cytosol | 3.5.1.38, 3.5.1.2 | AP009256_1_1166 or AP009256_1_60 | -